TCA cycle in an organism or community that the file does not name
Subsystem of SRR9205791.asm1 (Gibbons-Lab/2021_microbiome_course_data), a genome-scale metabolic model of an organism or community that the file does not name. It holds 5 reactions and 9 genes.
The model file names no subsystems; reactions are grouped by the subsystem or pathway that their identifiers have in BiGG, VMH, KEGG or MetaCyc, so a group may be only a fragment of its pathway.

- Fumarate + Menaquinol 6 -> Menaquinone 6 + Succinate in the cytosol. FRD5 (EC 1.3.99.1), no gene assigned. MetaNetX MNXR99640.
- 2-Oxoglutarate + Coenzyme A + Oxidized ferredoxin -> H+ + CO2 + Reduced ferredoxin + Succinyl-CoA in the cytosol. 2-oxoglutarate synthase (rev) (EC 1.2.7.3), encoded by k141_3_78 and k141_3_79. MetaNetX MNXR102196.
- ATP + Bicarbonate + Pyruvate -> ADP + H+ + Oxaloacetate + Phosphate in the cytosol. Pyruvate carboxylase (EC 6.4.1.1), encoded by k141_16_106 or k141_38_16 or k141_50_23 or k141_50_24 or (k141_38_16 and k141_50_23). Rhea 20844, 20845; KEGG R00344; MetaNetX MNXR102391.
- Dihydrolipoamide + Nicotinamide adenine dinucleotide -> H+ + Lipoamide + Nicotinamide adenine dinucleotide - reduced in the cytosol. Pyruvate dehydrogenase (dihydrolipoamide dehydrogenase) reversible (EC 1.8.1.4), encoded by k141_25_27 or k141_26_178 or k141_68_25. Rhea 33059, 33060; KEGG R01698; MetaNetX MNXR100066.
- 2-Oxoglutarate + H+ + Lipoamide <-> CO2 + S Succinyldihydrolipoamide in the cytosol. Oxoglutarate dehydrogenase (lipoamide) (EC 1.2.4.2), no gene assigned. MetaNetX MNXR95657.

Genes: k141_3_78, k141_3_79, k141_16_106, k141_38_16, k141_50_23, k141_50_24, k141_25_27, k141_26_178, k141_68_25